Transport, chloroplast in an organism or community that the file does not name
Subsystem of bigg_universe (cdanielmachado/carveme), a genome-scale metabolic model of an organism or community that the file does not name. It holds 183 reactions.
The model file names no subsystems; reactions are grouped by the subsystem or pathway that their identifiers have in BiGG, VMH, KEGG or MetaCyc, so a group may be only a fragment of its pathway.

- 1-Aminocyclopropane-1-carboxylate [cytosol] <=> 1-Aminocyclopropane-1-carboxylate [chloroplast]. 1-Aminocyclopropane-1-carboxylate transport, chloroplast, no gene assigned. MetaNetX MNXR94696.
- (R)-2,3-Dihydroxy-3-methylbutanoate [cytosol] <=> (R)-2,3-Dihydroxy-3-methylbutanoate [chloroplast]. 2,3-Dihydroxy-3-methylbutanoate transport, chloroplast, no gene assigned. MetaNetX MNXR94729.
- (R)-2,3-Dihydroxy-3-methylpentanoate [cytosol] <=> (R)-2,3-Dihydroxy-3-methylpentanoate [chloroplast]. 2,3-Dihydroxy-3-methylpentanoate transport, chloroplast, no gene assigned. MetaNetX MNXR94730.
- 2-Oxobutanoate [cytosol] <=> 2-Oxobutanoate [chloroplast]. 2-Oxobutanoate transport, chloroplast, no gene assigned.
- 2-Phosphoglycolate [chloroplast] <=> 2-Phosphoglycolate [cytosol]. 2-Phosphoglycolate transport via passive diffusion, chloroplast, no gene assigned. MetaNetX MNXR94823.
- D-Glycerate 2-phosphate [cytosol] <=> D-Glycerate 2-phosphate [chloroplast]. Glycerate transport, chloroplast, no gene assigned. MetaNetX MNXR94826.
- D-Glycerate 2-phosphate [cytosol] + Phosphate [chloroplast] <=> D-Glycerate 2-phosphate [chloroplast] + Phosphate [cytosol]. Phosphoglycerate: Pi antiporter, chloroplast, no gene assigned.
- 3-Carboxy-3-hydroxy-4-methylpentanoate [cytosol] <=> 3-Carboxy-3-hydroxy-4-methylpentanoate [chloroplast]. 3-Carboxy-3-hydroxy-4-methylpentanoate transport, chloroplast, no gene assigned. MetaNetX MNXR94858.
- 3-Carboxy-4-methyl-2-oxopentanoate [cytosol] <=> 3-Carboxy-4-methyl-2-oxopentanoate [chloroplast]. 3-Carboxy-4-methyl-2-oxopentanoate transport, chloroplast, no gene assigned.
- 3-Methyl-2-oxobutanoate [cytosol] <=> 3-Methyl-2-oxobutanoate [chloroplast]. 3-Methyl-2-oxobutanoate transport, chloroplast, no gene assigned. MetaNetX MNXR94924.
- (S)-3-Methyl-2-oxopentanoate [cytosol] <=> (S)-3-Methyl-2-oxopentanoate [chloroplast]. 3-Methyl-2-oxopentanoate transport, chloroplast, no gene assigned.
- 3-Phospho-D-glycerate [cytosol] + Phosphate [chloroplast] <=> 3-Phospho-D-glycerate [chloroplast] + Phosphate [cytosol]. 3-Phospho-D-glycerate transport via triose phosphate translocator (from chloroplast), no gene assigned. MetaNetX MNXR94972.
- 4-Aminobutanoate [cytosol] <=> 4-Aminobutanoate [chloroplast]. 4-aminobutanoate transport via diffusion, chloroplast, no gene assigned. Rhea 35035, 35036; MetaNetX MNXR94993.
- 4-Aminobutanoate [cytosol] + H+ [cytosol] <=> 4-Aminobutanoate [chloroplast] + H+ [chloroplast]. Gamma-aminobutyric acid permease, chloroplast, no gene assigned. Rhea 28915, 28916; MetaNetX MNXR94994.
- 4-Aminobutanoate [cytosol] + L-Glutamate [chloroplast] <=> 4-Aminobutanoate [chloroplast] + L-Glutamate [cytosol]. Glutamate:gamma-aminobutyrate antiporter, chloroplast irreversible, no gene assigned. Rhea 28919, 28920; MetaNetX MNXR100276.
- L-Glutamate [chloroplast] + Sodium [chloroplast] <=> L-Glutamate [cytosol] + Sodium [cytosol]. Glutamate:Na+ symporter, chloroplast, no gene assigned. Rhea 29031, 29032; MetaNetX MNXR100285.
- L-Glutamate [chloroplast] + H+ [chloroplast] <=> L-Glutamate [cytosol] + H+ [cytosol]. Amino acid transporter (glu-L), chloroplast, no gene assigned. MetaNetX MNXR100300.
- L-Glutamate [chloroplast] + L-Malate [cytosol] <=> L-Glutamate [cytosol] + L-Malate [chloroplast]. Malate/glutamate antiport, no gene assigned. MetaNetX MNXR101343.
- 2-Oxoglutarate [cytosol] + L-Malate [chloroplast] <=> 2-Oxoglutarate [chloroplast] + L-Malate [cytosol]. AKG/malate antiport, no gene assigned. MetaNetX MNXR95659.
- 2-Oxoglutarate [cytosol] + Sodium [cytosol] <=> 2-Oxoglutarate [chloroplast] + Sodium [chloroplast]. 2-oxoglutarate transport to chloroplast by sodium-ion symport, no gene assigned. MetaNetX MNXR95660.
- L-Malate [chloroplast] + Oxaloacetate [cytosol] <=> L-Malate [cytosol] + Oxaloacetate [chloroplast]. Malate/oxaloacetate shuttle, chloroplast, no gene assigned. MetaNetX MNXR101346.
- L-Malate [cytosol] + Sodium [cytosol] <=> L-Malate [chloroplast] + Sodium [chloroplast]. L-malate transport to chloroplast by sodium-ion symport, no gene assigned. MetaNetX MNXR101368.
- 4-Methyl-2-oxopentanoate [cytosol] <=> 4-Methyl-2-oxopentanoate [chloroplast]. 4-Methyl-2-oxopentanoate transport, chloroplast, no gene assigned.
- 5-Methylthioadenosine [cytosol] <=> 5-Methylthioadenosine [chloroplast]. 5-Methylthioadenosine transport via diffusion, chloroplast, no gene assigned. MetaNetX MNXR95087.
- 6-phospho-D-glucono-1,5-lactone [cytosol] <=> 6-phospho-D-glucono-1,5-lactone [chloroplast]. 6-phospho-D-glucono-1,5-lactone transport via diffusion, chloroplast, no gene assigned. MetaNetX MNXR95103.
- 6-Phospho-D-gluconate [cytosol] + Phosphate [chloroplast] <=> 6-Phospho-D-gluconate [chloroplast] + Phosphate [cytosol]. 6-Phosphogluconate: Pi antiporter, no gene assigned.
- Acetyl-CoA [cytosol] + CoA [chloroplast] <=> Acetyl-CoA [chloroplast] + CoA [cytosol]. Acetyl-CoA:CoA antiporter, chloroplast, no gene assigned. MetaNetX MNXR95224.
- O-Acetyl-L-serine [chloroplast] <=> O-Acetyl-L-serine [cytosol]. Efflux pump for O-acetylserine, chloroplast, no gene assigned. Rhea 29659, 29660; MetaNetX MNXR95416.
- Acetate [cytosol] <=> Acetate [chloroplast]. Acetate transport, chloroplast, no gene assigned. Rhea 27814, 27815; MetaNetX MNXR95431.
- ADP [cytosol] + H+ [cytosol] <=> ADP [chloroplast] + H+ [chloroplast]. ADP:H+ symporter, chloroplast, no gene assigned.
- 4-Amino-5-hydroxymethyl-2-methylpyrimidine [cytosol] <=> 4-Amino-5-hydroxymethyl-2-methylpyrimidine [chloroplast]. 4-amino-5-hydroxymethyl-2-methylpyrimidine transport between plastid and cytosol, no gene assigned.
- 5-amino-1-(5-phospho-D-ribosyl)imidazole [cytosol] <=> 5-amino-1-(5-phospho-D-ribosyl)imidazole [chloroplast]. 5-Amino-1-(5-phospho-D-ribosyl)imidazole transport between the cytosol and chloroplast, no gene assigned.
- 5-amino-1-(5-phospho-D-ribosyl)imidazole [cytosol] <=> 5-amino-1-(5-phospho-D-ribosyl)imidazole [chloroplast] + H+ [chloroplast]. AIR transport, chloroplast, no gene assigned. MetaNetX MNXR95649.
- Beta-Alanine [cytosol] <=> Beta-Alanine [chloroplast]. Beta-alanine transport, chloroplast, no gene assigned. MetaNetX MNXR95682.
- L-Alanine [chloroplast] + Sodium [chloroplast] <=> L-Alanine [cytosol] + Sodium [cytosol]. Alanine:Na+ symporter, chloroplast, no gene assigned.
- S-Adenosylmethioninamine [cytosol] <=> S-Adenosylmethioninamine [chloroplast]. S-Adenosylmethioninamine transport via diffusion, chloroplast, no gene assigned. MetaNetX MNXR95808.
- AMP [cytosol] <=> AMP [chloroplast]. AMP transport, chloroplast, no gene assigned. MetaNetX MNXR95830.
- Anthranilate [cytosol] <=> Anthranilate [chloroplast]. Anthranilate transport via diffusion, chloroplast, no gene assigned.
- Adenosine 5'-phosphosulfate [cytosol] <=> Adenosine 5'-phosphosulfate [chloroplast]. Adenosine 5"-phosphosulfate transport, chloroplast, no gene assigned.
- L-Ascorbate [cytosol] <=> L-Ascorbate [chloroplast]. Ascorbate transport between plastid and cytosol, no gene assigned.
- L-Ascorbate [chloroplast] <=> L-Ascorbate [thylakoid]. Ascorbate exchange, thylakoid, no gene assigned.
- L-Asparagine [chloroplast] + Sodium [chloroplast] <=> L-Asparagine [cytosol] + Sodium [cytosol]. Asparagine:Na+ symporter, chloroplast, no gene assigned.
- L-Aspartate [cytosol] + Sodium [cytosol] <=> L-Aspartate [chloroplast] + Sodium [chloroplast]. Aspartate:Na+ symporter, chloroplast, no gene assigned. MetaNetX MNXR96086.
- L-Aspartate [cytosol] + H+ [cytosol] <=> L-Aspartate [chloroplast] + H+ [chloroplast]. Amino acid transporter (asp-L), chloroplast, no gene assigned. MetaNetX MNXR96106.
- L-Aspartate 4-semialdehyde [cytosol] <=> L-Aspartate 4-semialdehyde [chloroplast]. Aspartate semialdehyde transport, chloroplast, no gene assigned. MetaNetX MNXR96098.
- ADP [cytosol] + ATP [chloroplast] + 3 H+ [cytosol] <=> ADP [chloroplast] + ATP [cytosol] + 3 H+ [chloroplast]. ADP/ATP transporter, chloroplast, no gene assigned. MetaNetX MNXR96138.
- ADP [cytosol] + ATP [chloroplast] <=> ADP [chloroplast] + ATP [cytosol]. ADP/ATP antiport, chloroplast, no gene assigned.
- Biliverdin cytosol [cytosol] <=> Biliverdin cytosol [chloroplast]. Biliverdin transport from cytosol to the chloroplast, no gene assigned.
- Biotin [cytosol] <=> Biotin [chloroplast]. Biotin transport from the cytosol to the plastid, no gene assigned.
- Chorismate [cytosol] <=> Chorismate [chloroplast]. Chorismate transport via diffusion, chloroplast, no gene assigned.
- Chloride [cytosol] + H+ [chloroplast] <=> Chloride [chloroplast] + H+ [cytosol]. Chloride:proton antiporter (2:1), no gene assigned.
- Chloride [cytosol] + H+ [mitochondria] <=> Chloride [mitochondria] + H+ [cytosol]. Chloride:proton antiporter (2:1), no gene assigned.
- CMP [cytosol] <=> CMP [chloroplast]. CMP transport via diffusion, chloroplast, no gene assigned. MetaNetX MNXR96806.
- CO2 [cytosol] <=> CO2 [chloroplast]. CO2 chloroplast transport, no gene assigned. MetaNetX MNXR96810.
- CoA [cytosol] <=> CoA [chloroplast]. CoA transporter, chloroplast, no gene assigned. MetaNetX MNXR96815.
- Coproporphyrinogen III [cytosol] <=> Coproporphyrinogen III [chloroplast]. Coproporphyrinogen III transport from the cytosol to the chloroplast, no gene assigned.
- ATP [chloroplast] + CTP [cytosol] <=> ATP [cytosol] + CTP [chloroplast]. Plastid nucleotide transporter (CTP/ATP antiport), no gene assigned.
- CTP [cytosol] <=> CTP [chloroplast]. CTP transport via diffusion, chloroplast, no gene assigned. MetaNetX MNXR96946.
- 5'-Deoxyadenosine [chloroplast] <=> 5'-Deoxyadenosine [cytosol]. 5"-Deoxyadenosine transport from the chloroplast to the cytosol, no gene assigned.
- Dihydroxyacetone phosphate [cytosol] + Phosphate [chloroplast] <=> Dihydroxyacetone phosphate [chloroplast] + Phosphate [cytosol]. Dihydroxyacetone phosphate transport via triose-phosphate translocator (from chloroplast), no gene assigned. MetaNetX MNXR97365.
- Dehydroascorbate [thylakoid] <=> Dehydroascorbate [chloroplast]. Dehydroascorbate exchange, thylakoid, no gene assigned.
- 1,4-Dihydroxy-2-naphthoate [peroxisome/glyoxysome] <=> 1,4-Dihydroxy-2-naphthoate [chloroplast]. 1,4-Dihydroxy-2-naphthoate transport from peroxisome to plastid, no gene assigned.
- Dimethylallyl diphosphate [chloroplast] <=> Dimethylallyl diphosphate [cytosol]. Dimethylallyl-diphosphate transport, no gene assigned. MetaNetX MNXR97526.
- 1-(5Z,8Z,11Z,14Z,17Z)-Eicosapentaenoyl-sn-glycerol-3-phosphate [cytosol] <=> 1-(5Z,8Z,11Z,14Z,17Z)-Eicosapentaenoyl-sn-glycerol-3-phosphate [chloroplast]. 1-EPA-2-lysophosphatic acid transport to plastid from cytoplasm, no gene assigned.
- Ethanol [cytosol] <=> Ethanol [chloroplast]. Ethanol transport to chloroplast (diffusion), no gene assigned. Rhea 35267, 35268; MetaNetX MNXR97980.
- Beta-D-Fructose 6-phosphate [chloroplast] <=> Beta-D-Fructose 6-phosphate [cytosol]. Beta-fructose 6-phosphate transport, chloroplast, no gene assigned. MetaNetX MNXR99076.
- Beta-D-Fructose 6-phosphate [chloroplast] + Phosphate [cytosol] <=> Beta-D-Fructose 6-phosphate [cytosol] + Phosphate [chloroplast]. Fructose-6-phosphate transport via hexose-phosphate translocator, chloroplast, no gene assigned. MetaNetX MNXR99078.
- Hexadecanoate (n-C16:0) [chloroplast] <=> Hexadecanoate (n-C16:0) [cytosol]. Fatty acid transport (16:0), no gene assigned. Rhea 45256, 45257; MetaNetX MNXR99101.
- Hexadecenoate (n-C16:1) [chloroplast] <=> Hexadecenoate (n-C16:1) [cytosol]. Fatty acid transport (16:1(9Z)), no gene assigned. MetaNetX MNXR99102.
- Octadecanoate (n-C18:0) [chloroplast] <=> Octadecanoate (n-C18:0) [cytosol]. Fatty acid transport (18:0), no gene assigned. Rhea 39807, 39808; MetaNetX MNXR99109.
- Octadecenoate (n-C18:1) [chloroplast] <=> Octadecenoate (n-C18:1) [cytosol]. Fatty acid transport (18:1(11Z)), no gene assigned. Rhea 33655, 33656; MetaNetX MNXR99110.
- Octadecenoate (18:1(9Z)) [chloroplast] <=> Octadecenoate (18:1(9Z)) [cytosol]. Fatty acid transport (18:1(9Z)), no gene assigned. MetaNetX MNXR99112.
- FADH2 [cytosol] <=> FADH2 [chloroplast]. FADH2 transport, chloroplast, no gene assigned. MetaNetX MNXR99212.
- FAD [cytosol] <=> FAD [chloroplast]. FAD transport by free diffusion, chloroplast, no gene assigned. MetaNetX MNXR99217.
- Fe2+ [cytosol] <=> Fe2+ [chloroplast]. Ferrous iron transport, chloroplast, no gene assigned. Rhea 28486, 28487; MetaNetX MNXR99505.
- ATP [cytosol] + Iron (Fe3+) [cytosol] + H2O [cytosol] <=> ADP [cytosol] + Iron (Fe3+) [chloroplast] + H+ [cytosol] + Phosphate [cytosol]. Ferric iron transport (ABC-type), chloroplast (EC 3.6.3.30), no gene assigned. Rhea 12332, 12333; MetaNetX MNXR99526.
- FMN C17H19N4O9P [cytosol] <=> FMN C17H19N4O9P [chloroplast]. FMN transport from the cytosol to the plastid, no gene assigned.
- Formate [chloroplast] + H+ [chloroplast] <=> Formate [cytosol] + H+ [cytosol]. Formate transport out via proton symport, chloroplast, no gene assigned. MetaNetX MNXR99621.
- Farnesyl diphosphate [chloroplast] <=> Farnesyl diphosphate [cytosol]. Farnesyl pyrophosphate transport, no gene assigned. MetaNetX MNXR99646.
- D-Glucose 1-phosphate [cytosol] + Phosphate [chloroplast] <=> D-Glucose 1-phosphate [chloroplast] + Phosphate [cytosol]. Glucose 1-phosphate:pi antiporter, chloroplast, no gene assigned. MetaNetX MNXR99847.
- 3-(6-O-alpha-D-galactosyl-beta-D-Galactosyl)-sn-glycerol [chloroplast] <=> 3-(6-O-alpha-D-galactosyl-beta-D-Galactosyl)-sn-glycerol [cytosol]. Glycerol-3-digalactose transport to cytosol from plastid, no gene assigned.
- Galactosylglycerol [chloroplast] <=> Galactosylglycerol [cytosol]. Glycerol-3-galactose transport to cytosol from plastid, no gene assigned.
- Glyceraldehyde 3-phosphate [cytosol] + Phosphate [chloroplast] <=> Glyceraldehyde 3-phosphate [chloroplast] + Phosphate [cytosol]. Glyceraldehyde 3-phosphate transport via triose-phosphate translocator (from chloroplast), no gene assigned. MetaNetX MNXR99895.
- Alpha-D-glucose 6 phosphate [cytosol] + Phosphate [chloroplast] <=> Alpha-D-glucose 6 phosphate [chloroplast] + Phosphate [cytosol]. Alpha-glucose 6-phosphate:pi antiporter, chloroplast, no gene assigned. MetaNetX MNXR99902.
- Beta D glucose 6 phosphate [cytosol] + Phosphate [chloroplast] <=> Beta D glucose 6 phosphate [chloroplast] + Phosphate [cytosol]. Beta-glucose 6-phosphate:pi antiporter, chloroplast, no gene assigned. MetaNetX MNXR99904.
- D-Galactose [cytosol] + H+ [cytosol] <=> D-Galactose [chloroplast] + H+ [chloroplast]. Galactose:H+ symporter, chloroplast, no gene assigned. Rhea 29019, 29020; MetaNetX MNXR100026.
- L-Glutamine [cytosol] + H+ [cytosol] <=> L-Glutamine [chloroplast] + H+ [chloroplast]. Vacuolar amino acid transporter (gln-L), chloroplast, no gene assigned. MetaNetX MNXR100260.
- Glyoxylate [chloroplast] <=> Glyoxylate [cytosol]. Glyoxylate transport from chloroplast to the cytosol, no gene assigned.
- Glycerol 3-phosphate [chloroplast] <=> Glycerol 3-phosphate [cytosol]. Glycerol 3-phosphate transport (chloroplast), no gene assigned. Rhea 34967, 34968; MetaNetX MNXR100308.
- Glycolate [cytosol] <=> Glycolate [chloroplast]. Glycolate transport, chloroplast, no gene assigned. Rhea 29447, 29448; MetaNetX MNXR100333.
- Glycerol [cytosol] + H+ [cytosol] <=> Glycerol [chloroplast] + H+ [chloroplast]. Glycerol:H+ symporter, chloroplast, no gene assigned. MetaNetX MNXR100344.
- Glycine [cytosol] + Sodium [cytosol] <=> Glycine [chloroplast] + Sodium [chloroplast]. Neutral amino acid transporter (gly), chloroplast, no gene assigned. MetaNetX MNXR100351.
- Glycine [cytosol] + H+ [cytosol] <=> Glycine [chloroplast] + H+ [chloroplast]. Amino acid transporter (gly), chloroplast, no gene assigned. Rhea 28899, 28900; MetaNetX MNXR100368.
- Geranyl diphosphate [chloroplast] <=> Geranyl diphosphate [cytosol]. Geranyl pyrophosphate transport, no gene assigned. MetaNetX MNXR100428.
- GTP [cytosol] <=> GTP [chloroplast]. GTP transport from cytosol to the chloroplast, no gene assigned.
- H2O [cytosol] <=> H2O [chloroplast]. H2O transport, chloroplast, no gene assigned. Rhea 29667, 29668; MetaNetX MNXR98641.
- Hydrogen sulfide [chloroplast] <=> Hydrogen sulfide [cytosol]. Hydrogen sulfide diffusion between the cytosol and chloroplast, no gene assigned.
- Hydrogen [cytosol] <=> Hydrogen [chloroplast]. Hydrogen transport, chloroplast, no gene assigned. MetaNetX MNXR100495.
- H+ [cytosol] + Bicarbonate [cytosol] <=> H+ [chloroplast] + Bicarbonate [chloroplast]. Hco3 transport, chloroplast, no gene assigned. MetaNetX MNXR100575.
- Bicarbonate [cytosol] + Sodium [cytosol] <=> Bicarbonate [chloroplast] + Sodium [chloroplast]. Na/HCO3 cotransport, chloroplast, no gene assigned.
- L-Homocysteine [cytosol] <=> L-Homocysteine [chloroplast]. Homocysteine transport, chloropalst, no gene assigned. MetaNetX MNXR100580.
- Homogentisate [cytosol] <=> Homogentisate [chloroplast]. Homogentisate transport, no gene assigned. MetaNetX MNXR100627.
- H+ [cytosol] + L-Histidine [cytosol] <=> H+ [chloroplast] + L-Histidine [chloroplast]. Amino acid transporter (his-L), chloroplast, no gene assigned. Rhea 37047, 37048; MetaNetX MNXR100645.
- IMP [cytosol] <=> IMP [chloroplast]. IMP transport, chloroplast, no gene assigned. MetaNetX MNXR100831.
- Isopentenyl diphosphate [chloroplast] <=> Isopentenyl diphosphate [cytosol]. Isopentenyl-diphosphate transport, no gene assigned. MetaNetX MNXR100876.
- Linoleic acid (all cis C18:2) n-6 [cytosol] <=> Linoleic acid (all cis C18:2) n-6 [chloroplast]. Linoleic acid transport, chloroplast, no gene assigned. Rhea 45264, 45265; MetaNetX MNXR101107.
- Lipoamide [cytosol] <=> Lipoamide [chloroplast]. Lipoamide transport from the cytosol to the chloroplast, no gene assigned.
- H+ [chloroplast] + L-Lysine [chloroplast] <=> H+ [cytosol] + L-Lysine [cytosol]. Amino acid transporter (Lys-L), chloroplast, no gene assigned.
- D-Mannose [cytosol] <=> D-Mannose [chloroplast]. Mannose transport, chloroplast, no gene assigned. MetaNetX MNXR101402.
- H+ [cytosol] + 5,10-Methenyltetrahydrofolate [cytosol] <=> H+ [chloroplast] + 5,10-Methenyltetrahydrofolate [chloroplast]. 5,10-Methenyltetrahydrofolate uptake carrier, chloroplast, no gene assigned. MetaNetX MNXR101475.
- L-Methionine [chloroplast] <=> L-Methionine [cytosol]. L-methionine transport from chloroplast to the cytosol, no gene assigned.
- Magnesium [cytosol] <=> Magnesium [chloroplast]. Divalent cation (Mg2+) transport system, chloroplast, no gene assigned. Rhea 29827, 29828; MetaNetX MNXR101507.
- 1D-myo-Inositol 3-phosphate [cytosol] <=> 1D-myo-Inositol 3-phosphate [chloroplast]. 1D-myo-Inositol 3-phosphate transport from the cytosol to the chloroplast, no gene assigned.
- Myo-Inositol [chloroplast] <=> Myo-Inositol [cytosol]. Myo-Inositol transport from chloroplast to the cytosol, no gene assigned.
- ATP [chloroplast] + H2O [chloroplast] + Sodium [chloroplast] <=> ADP [chloroplast] + H+ [chloroplast] + Sodium [cytosol] + Phosphate [chloroplast]. Na+-translocating F-type ATPase, chloroplast (EC 3.6.3.15, 3.6.3.7), no gene assigned. Rhea 14633, 14634; MetaNetX MNXR101802.
- H+ [chloroplast] + Sodium [cytosol] <=> H+ [cytosol] + Sodium [chloroplast]. Na+/H+ antiporter, chloroplast, no gene assigned. Rhea 29419, 29420; MetaNetX MNXR101803.
- Sodium [cytosol] <=> Sodium [chloroplast]. Voltage-sensitive Na+ channel, chloroplast, no gene assigned. Rhea 34963, 34964; MetaNetX MNXR101804.
- NADH [cytosol] <=> NADH [chloroplast]. Nadh transport, chloroplast, no gene assigned. MetaNetX MNXR101881.
- NADPH [chloroplast] <=> NADPH [cytosol]. NADPH transport, no gene assigned. MetaNetX MNXR101894.
- NADP+ [cytosol] <=> NADP+ [chloroplast]. NADP transport  by free diffusion, chloroplast, no gene assigned. MetaNetX MNXR101896.
- NAD+ [cytosol] <=> NAD+ [chloroplast]. Nad transport, chloroplast, no gene assigned. MetaNetX MNXR101900.
- H+ [cytosol] + Ammonium [cytosol] <=> H+ [chloroplast] + Ammonium [chloroplast]. Ammonia transport, chloroplast, no gene assigned. MetaNetX MNXR101953.
- Nitrite [cytosol] <=> Nitrite [chloroplast]. Nitrite transport, chloroplast, no gene assigned. Rhea 28983, 28984; MetaNetX MNXR101912.
- All-trans-Nonaprenyl diphosphate [mitochondria] <=> All-trans-Nonaprenyl diphosphate [chloroplast]. Nonaprenyl diphosphate transport between mitochonria and plastid, no gene assigned.
- O2 [cytosol] <=> O2 [chloroplast]. O2 transport (diffusion), chloroplast, no gene assigned. MetaNetX MNXR102090.
- Ornithine [cytosol] <=> Ornithine [chloroplast]. Ornithine transport from the cytosol to the chloroplast, no gene assigned.
- Adenosine 3',5'-bisphosphate [cytosol] + 3'-Phosphoadenylyl sulfate [chloroplast] <=> Adenosine 3',5'-bisphosphate [chloroplast] + 3'-Phosphoadenylyl sulfate [cytosol]. PAPS:PAP antiporter, chloroplast, no gene assigned. MetaNetX MNXR102374.
- 3'-Phosphoadenylyl sulfate [chloroplast] <=> 3'-Phosphoadenylyl sulfate [cytosol]. 3-Phosphoadenylyl sulfate transport out of chloroplast into the cytosol, no gene assigned.
- Pyridoxine 5'-phosphate [cytosol] <=> Pyridoxine 5'-phosphate [chloroplast]. Pyridoxine phosphate transport from the cytosol to the chloroplast, no gene assigned.
- Phosphoenolpyruvate [cytosol] + Phosphate [chloroplast] <=> Phosphoenolpyruvate [chloroplast] + Phosphate [cytosol]. Phosphoenolpyruvate:Pi antiporter, chloroplast, no gene assigned. MetaNetX MNXR102490.
- Protoheme [chloroplast] <=> Protoheme [cytosol]. Protoheme transport (chloroplast), no gene assigned. MetaNetX MNXR102625.
- Light [cytosol] <=> Light [chloroplast]. Photon transport, chloroplast, no gene assigned.
- Sodium [chloroplast] + Phosphate [chloroplast] <=> Sodium [cytosol] + Phosphate [cytosol]. Pi:Na+ symporter, chloroplast, no gene assigned. MetaNetX MNXR102849.
- H+ [cytosol] + Phosphate [cytosol] <=> H+ [chloroplast] + Phosphate [chloroplast]. Phosphate transport, chloroplast, no gene assigned.
- Palmitoyl-CoA (n-C16:0CoA) [cytosol] <=> Palmitoyl-CoA (n-C16:0CoA) [chloroplast]. Palmitoyl-CoA transport (chloroplast), no gene assigned. MetaNetX MNXR103046.
- Propionate (n-C3:0) [cytosol] <=> Propionate (n-C3:0) [chloroplast]. Propanoate transport, chloroplast, no gene assigned. MetaNetX MNXR103094.
- Propanoyl-CoA [cytosol] <=> Propanoyl-CoA [chloroplast]. Propanoyl-CoA transport, chloroplast, no gene assigned. MetaNetX MNXR103102.
- Prephenate [cytosol] <=> Prephenate [chloroplast]. Prephenate transport, chloroplast, no gene assigned. MetaNetX MNXR103110.
- H+ [chloroplast] + Diphosphate [chloroplast] <=> Diphosphate [cytosol]. PPI chloroplast transport, no gene assigned. MetaNetX MNXR103112.
- H+ [chloroplast] + Putrescine [cytosol] <=> H+ [cytosol] + Putrescine [chloroplast]. Putrecine:proton antiporter (reversible), chloroplast, no gene assigned. MetaNetX MNXR103341.
- Pyridoxal 5'-phosphate [cytosol] <=> Pyridoxal 5'-phosphate [chloroplast]. Pyridoxal-5-phosphate transport between plastid and cytosol, no gene assigned.
- Sodium [cytosol] + Pyruvate [cytosol] <=> Sodium [chloroplast] + Pyruvate [chloroplast]. Sodium-dependent pyruvate transporter, chloroplast, no gene assigned.
- Pyruvate [cytosol] <=> Pyruvate [chloroplast]. Pyruvate transport by free diffusion, chloroplast, no gene assigned. MetaNetX MNXR103384.
- Alpha-D-Ribose 1-phosphate [cytosol] <=> Alpha-D-Ribose 1-phosphate [chloroplast]. Alpha-D-Ribose 1-phosphate transport from the cytosol to the chloroplast, no gene assigned.
- Alpha-D-Ribose 5-phosphate [cytosol] <=> Alpha-D-Ribose 5-phosphate [chloroplast]. Ribose 5-phosphate exchange, chloroplast, no gene assigned. MetaNetX MNXR103411.
- Riboflavin C17H20N4O6 [cytosol] <=> Riboflavin C17H20N4O6 [chloroplast]. Riboflavin transport, chloroplast, no gene assigned. Rhea 35015, 35016; MetaNetX MNXR104033.
- Phosphate [chloroplast] + D-Ribulose 5-phosphate [cytosol] <=> Phosphate [cytosol] + D-Ribulose 5-phosphate [chloroplast]. Ribulose-5-phosphate: Pi antiporter, no gene assigned.
- Sodium [cytosol] + L-Serine [cytosol] <=> Sodium [chloroplast] + L-Serine [chloroplast]. Neutral amino acid transporter (ser-L), chloroplast, no gene assigned. Rhea 29575, 29576; MetaNetX MNXR104346.
- H+ [cytosol] + L-Serine [cytosol] <=> H+ [chloroplast] + L-Serine [chloroplast]. Amino acid transporter (ser-L), chloroplast, no gene assigned. Rhea 28887, 28888; MetaNetX MNXR104352.
- Sulfite [cytosol] <=> Sulfite [chloroplast]. Sulfite tranport, chloroplast, no gene assigned. MetaNetX MNXR104460.
- 2 H+ [cytosol] + Sulfate [cytosol] <=> 2 H+ [chloroplast] + Sulfate [chloroplast]. Sulfate transport, chloroplast, no gene assigned.
- Sulfoquinovosyldiacylglycerol (1-(11Z)-octadecenoyl,2-hexadecanoyl, 18:1(11Z)/16:0) [chloroplast] <=> Sulfoquinovosyldiacylglycerol (1-(11Z)-octadecenoyl,2-hexadecanoyl, 18:1(11Z)/16:0) [cytosol]. Sulfolipid transport (18:1(11Z)/16:0), no gene assigned. MetaNetX MNXR104516.
- Sulfoquinovosyldiacylglycerol (1-(9Z)-octadecenoyl,2-hexadecanoyl, 18:1(9Z)/16:0) [chloroplast] <=> Sulfoquinovosyldiacylglycerol (1-(9Z)-octadecenoyl,2-hexadecanoyl, 18:1(9Z)/16:0) [cytosol]. Sulfolipid transport (18:1(9Z)/16:0), no gene assigned. MetaNetX MNXR104517.
- Fumarate [chloroplast] + Succinate [cytosol] <=> Fumarate [cytosol] + Succinate [chloroplast]. Succinate-fumarate antiport, chloroplast, no gene assigned. Rhea 29323, 29324; MetaNetX MNXR104633.
- Thiamin triphosphate [cytosol] <=> Thiamin triphosphate [chloroplast]. THMPPP transport from the cytosol to the chloroplast, no gene assigned.
- Thiamine diphosphate [cytosol] <=> Thiamine diphosphate [chloroplast]. Thiamine diphosphate transport from the cytosol to the plastid, no gene assigned.
- Thiamin [chloroplast] <=> Thiamin [cytosol]. Thiamine transport to the cytosol from the plastid, no gene assigned.
- Sodium [cytosol] + L-Threonine [cytosol] <=> Sodium [chloroplast] + L-Threonine [chloroplast]. Neutral amino acid transporter (thr-L), chloroplast, no gene assigned. MetaNetX MNXR104842.
- H+ [cytosol] + L-Threonine [cytosol] <=> H+ [chloroplast] + L-Threonine [chloroplast]. Amino acid transporter (thr-L), chloroplast, no gene assigned. Rhea 28883, 28884; MetaNetX MNXR104850.
- H+ [cytosol] + L-Tryptophan [cytosol] <=> H+ [chloroplast] + L-Tryptophan [chloroplast]. Tryptophan permease, chloroplast, no gene assigned. Rhea 28879, 28880; MetaNetX MNXR104950.
- ATP [cytosol] + H2O [cytosol] + Thiosulfate [cytosol] <=> ADP [cytosol] + H+ [cytosol] + Phosphate [cytosol] + Thiosulfate [chloroplast]. Thiosulfate porter, chloroplast (EC 3.6.3.25), no gene assigned. Rhea 29871, 29872; MetaNetX MNXR104968.
- H+ [cytosol] + L-Tyrosine [cytosol] <=> H+ [chloroplast] + L-Tyrosine [chloroplast]. Tyrosine permease, chloroplast, no gene assigned. Rhea 28875, 28876; MetaNetX MNXR105003.
- UDP [chloroplast] + UDPglucose [cytosol] <=> UDP [cytosol] + UDPglucose [chloroplast]. UDP-glucose antiporter, chloroplast, no gene assigned. MetaNetX MNXR143431.
- UDP-6-sulfoquinovose [chloroplast] <=> UDP-6-sulfoquinovose [cytosol]. UDP-6-sulfoquinovose, no gene assigned.
- UDP [chloroplast] <=> UDP [cytosol]. UDP transport from chloroplast to the cytosol, no gene assigned.
- UDP [cytosol] <=> H+ [chloroplast] + UDP [chloroplast]. UDP transport via diffusion, chloroplast, no gene assigned. MetaNetX MNXR105076.
- Uroporphyrinogen III [chloroplast] <=> Uroporphyrinogen III [cytosol]. Uroporphyrinogen III transport out of chloroplast into the cytosol, no gene assigned.
- UTP [cytosol] <=> UTP [chloroplast]. UTP transport from cytosol to the chloroplast, no gene assigned.
- Phosphate [chloroplast] + D-Xylulose 5-phosphate [cytosol] <=> Phosphate [cytosol] + D-Xylulose 5-phosphate [chloroplast]. Xylulose-5-phosphate: Pi antiporter, no gene assigned.
- S-Adenosyl-L-homocysteine [cytosol] + S-Adenosyl-L-methionine [chloroplast] <=> S-Adenosyl-L-homocysteine [chloroplast] + S-Adenosyl-L-methionine [cytosol]. S-Adenosyl-L-methionine reversible transport, chloroplast, no gene assigned. MetaNetX MNXR95811.
- S-Adenosyl-L-methionine [cytosol] <=> S-Adenosyl-L-methionine [chloroplast]. S-adenosyl methionine transport from the cytosol to the plastid, no gene assigned.
- L-Cysteine [chloroplast] + H+ [chloroplast] <=> L-Cysteine [cytosol] + H+ [cytosol]. Amino acid transporter (Cys-L), chloroplast, no gene assigned.
- L-Cysteine [cytosol] <=> L-Cysteine [chloroplast]. Cysteine transport, chloroplast, no gene assigned. Rhea 29655, 29656; MetaNetX MNXR97029.
- L-Isoleucine [chloroplast] + Sodium [chloroplast] <=> L-Isoleucine [cytosol] + Sodium [cytosol]. Amino acid transporter (Ile-L), chloroplast, no gene assigned.
- H+ [cytosol] + L-Isoleucine [cytosol] <=> H+ [chloroplast] + L-Isoleucine [chloroplast]. Vacuolar amino acid transporter (ile-L), chloroplast, no gene assigned. MetaNetX MNXR100822.
- L-Leucine [chloroplast] + Sodium [chloroplast] <=> L-Leucine [cytosol] + Sodium [cytosol]. Amino acid transporter (Leu-L), chloroplast, no gene assigned.
- H+ [cytosol] + L-Leucine [cytosol] <=> H+ [chloroplast] + L-Leucine [chloroplast]. Vacuolar amino acid transporter (leu-L), chloroplast, no gene assigned. MetaNetX MNXR101055.
- H+ [chloroplast] + L-Phenylalanine [chloroplast] <=> H+ [cytosol] + L-Phenylalanine [cytosol]. Amino acid transporter (Phe-L), chloroplast, no gene assigned.
- L-Phenylalanine [cytosol] <=> L-Phenylalanine [chloroplast]. Phenylalanine transport, chloroplast, no gene assigned. Rhea 27950, 27951; MetaNetX MNXR102637.
- UDPgalactose [cytosol] + UMP [chloroplast] <=> UDPgalactose [chloroplast] + UMP [cytosol]. UDP-galactose:UMP antiporter, chloroplast, no gene assigned. MetaNetX MNXR105062.
- UMP [cytosol] <=> H+ [chloroplast] + UMP [chloroplast]. UMP transport via diffusion, chloroplast, no gene assigned. Rhea 27926, 27927; MetaNetX MNXR105127.
- Sodium [chloroplast] + L-Valine [chloroplast] <=> Sodium [cytosol] + L-Valine [cytosol]. Amino acid transporter (Val-L), chloroplast, no gene assigned.
- H+ [cytosol] + L-Valine [cytosol] <=> H+ [chloroplast] + L-Valine [chloroplast]. Amino acid transporter (val-L), chloroplast, no gene assigned. MetaNetX MNXR105188.